One subsystem of The Consensus Genome-Scale Metabolic Model of Yeast (hongzhonglu/digital_cell_course), a genome-scale metabolic model of Saccharomyces cerevisiae S288C: 110 reactions and 25 genes.

1. 3-hexaprenyl-4,5-dihydroxybenzoate transport
   3-hexaprenyl-4,5-dihydroxybenzoic acid [cytoplasm] <-> 3-hexaprenyl-4,5-dihydroxybenzoic acid [mitochondrion]
   Evidence: PMID 11583838
   MetaNetX MNXR94863

2. ADP/ATP transporter
   ADP [cytoplasm] + ATP [mitochondrion] <-> ADP [mitochondrion] + ATP [cytoplasm]
   Genes: PET9 [YBL030C] or AAC3 [YBR085W] or AAC1 [YMR056C]
   Evidence: PMID 22672422, 7003152, 14998997
   KEGG R00124; MetaNetX MNXR96123

3. aspartate-glutamate transporter
   L-aspartate [mitochondrion] + L-glutamate [cytoplasm] -> L-aspartate [cytoplasm] + L-glutamate [mitochondrion]
   Genes: AGC1 [YPR021C]
   Evidence: PMID 14622413
   MetaNetX MNXR96083

4. coenzyme A transport
   coenzyme A [cytoplasm] -> coenzyme A [mitochondrion]
   Genes: LEU5 [YHR002W]
   Evidence: PMID 11158296
   MetaNetX MNXR96815

5. D-lactate transport
   (R)-lactate [cytoplasm] + H+ [cytoplasm] -> (R)-lactate [mitochondrion] + H+ [mitochondrion]
   Evidence: PMID 14871487
   MetaNetX MNXR97838

6. D-lactate/pyruvate antiport
   (R)-lactate [cytoplasm] + pyruvate [mitochondrion] <-> (R)-lactate [mitochondrion] + pyruvate [cytoplasm]
   Evidence: PMID 14871487
   MetaNetX MNXR97839

7. pyruvate transport
   H+ [cytoplasm] + pyruvate [cytoplasm] -> H+ [mitochondrion] + pyruvate [mitochondrion]
   Genes: (MPC1 [YGL080W] and MPC3 [YGR243W]) or (MPC1 [YGL080W] and MPC2 [YHR162W])
   Evidence: PMID 22628558
   MetaNetX MNXR103385

8. iron (II) transport
   iron(2+) [cytoplasm] -> iron(2+) [mitochondrion]
   Genes: MRS3 [YJL133W] or MRS4 [YKR052C]
   Evidence: PMID 9660806
   MetaNetX MNXR99505

9. isopentenyl diphosphate transport
   isopentenyl diphosphate [cytoplasm] <-> isopentenyl diphosphate [mitochondrion]
   Evidence: PMID 11583838
   MetaNetX MNXR100876

10. L-glutamate transport
   L-glutamate [cytoplasm] -> L-glutamate [mitochondrion]
   Genes: AGC1 [YPR021C]
   Evidence: PMID 14622413
   MetaNetX MNXR100301

11. ornithine transport
   H+ [cytoplasm] + ornithine [mitochondrion] -> H+ [mitochondrion] + ornithine [cytoplasm]
   Genes: ORT1 [YOR130C]
   Evidence: PMID 10428783
   MetaNetX MNXR102225

12. oxaloacetate transport
   H+ [cytoplasm] + oxaloacetate [cytoplasm] -> H+ [mitochondrion] + oxaloacetate [mitochondrion]
   Genes: OAC1 [YKL120W]
   MetaNetX MNXR102102

13. pentaprenyl diphosphate transport
   pentaprenyl diphosphate [cytoplasm] <-> pentaprenyl diphosphate [mitochondrion]
   Evidence: PMID 11583838
   MetaNetX MNXR102483

14. phosphate transport
   H+ [cytoplasm] + phosphate [cytoplasm] -> H+ [mitochondrion] + phosphate [mitochondrion]
   Genes: PIC2 [YER053C] or MIR1 [YJR077C]
   MetaNetX MNXR102872

15. S-adenosyl-L-methionine transport
   S-adenosyl-L-methionine [cytoplasm] <-> S-adenosyl-L-methionine [mitochondrion]
   Genes: PET8 [YNL003C]
   Evidence: PMID 14609944
   MetaNetX MNXR95809

16. succinate transport
   phosphate [mitochondrion] + succinate [cytoplasm] -> phosphate [cytoplasm] + succinate [mitochondrion]
   Genes: DIC1 [YLR348C]
   MetaNetX MNXR104626

17. succinate-fumarate transport
   fumarate [mitochondrion] + succinate [cytoplasm] -> fumarate [cytoplasm] + succinate [mitochondrion]
   Genes: SFC1 [YJR095W]
   Evidence: PMID 9395087
   MetaNetX MNXR104633

18. 2-dehydro-3-deoxy-D-arabino-heptonate7-phohsphate transport
   7-phospho-2-dehydro-3-deoxy-D-arabino-heptonic acid [cytoplasm] <-> 7-phospho-2-dehydro-3-deoxy-D-arabino-heptonic acid [mitochondrion]
   MetaNetX MNXR94782

19. 2-dehydropantoate transport
   2-dehydropantoate [cytoplasm] <-> 2-dehydropantoate [mitochondrion]
   MetaNetX MNXR94793

20. 2-isopropylmalate transport
   2-isopropylmalate [cytoplasm] <-> 2-isopropylmalate [mitochondrion]
   Genes: OAC1 [YKL120W]

21. 2-methyl-1-butanol transport
   2-methylbutanol [cytoplasm] <-> 2-methylbutanol [mitochondrion]
   MetaNetX MNXR94810

22. 2-methylbutanal transport
   2-methylbutanal [cytoplasm] <-> 2-methylbutanal [mitochondrion]
   MetaNetX MNXR94809

23. 2-methylpropanal transport
   isobutyraldehyde [cytoplasm] <-> isobutyraldehyde [mitochondrion]
   MetaNetX MNXR94812

24. 2-oxobutanoate transporter
   2-oxobutanoate [cytoplasm] <-> 2-oxobutanoate [mitochondrion]
   Genes: AQR1 [YNL065W] or JEN1 [YKL217W]
   MetaNetX MNXR94814

25. 2-phenylethanol transport
   2-phenylethanol [mitochondrion] <-> 2-phenylethanol [cytoplasm]
   MetaNetX MNXR94828

26. 3-carboxy-4-methyl-2-oxopentanoate transport
   (2S)-2-isopropyl-3-oxosuccinate [cytoplasm] <-> (2S)-2-isopropyl-3-oxosuccinate [mitochondrion]
   MetaNetX MNXR94859

27. 3-methyl-2-oxopentanoate transport
   (S)-3-methyl-2-oxopentanoate [cytoplasm] <-> (S)-3-methyl-2-oxopentanoate [mitochondrion]
   MetaNetX MNXR94926

28. 3-methylbutanal transport
   3-methylbutanal [cytoplasm] <-> 3-methylbutanal [mitochondrion]
   MetaNetX MNXR137944
   Note: MetaNetX ID curated (PR #220)

29. 3-octaprenyl-4-hydroxybenzoate transport
   3-hexaprenyl-4-hydroxybenzoic acid [cytoplasm] <-> 3-hexaprenyl-4-hydroxybenzoic acid [mitochondrion]
   MetaNetX MNXR94966

30. 4-aminobenzoate transport
   4-aminobenzoate [cytoplasm] <-> 4-aminobenzoate [mitochondrion]
   MetaNetX MNXR94995

31. 4-aminobutanal transport
   4-aminobutanal [cytoplasm] <-> 4-aminobutanal [mitochondrion]
   MetaNetX MNXR94992

32. 4-aminobutyrate transport
   gamma-aminobutyrate [cytoplasm] <-> gamma-aminobutyrate [mitochondrion]
   MetaNetX MNXR94993

33. 4-hydroxy-2-oxoglutarate transport
   4-hydroxy-2-oxoglutarate [cytoplasm] <-> 4-hydroxy-2-oxoglutarate [mitochondrion]
   MetaNetX MNXR95001

34. 4-hydroxybenzoate transport
   4-hydroxybenzoate [cytoplasm] <-> 4-hydroxybenzoate [mitochondrion]
   MetaNetX MNXR95013

35. 5-aminolevulinate transport
   5-aminolevulinate [cytoplasm] <-> 5-aminolevulinate [mitochondrion]
   MetaNetX MNXR95062

36. acetaldehyde transport
   acetaldehyde [mitochondrion] <-> acetaldehyde [cytoplasm]
   MetaNetX MNXR95212

37. adenine transport
   adenine [cytoplasm] <-> adenine [mitochondrion]
   MetaNetX MNXR95445

38. asparagine transport
   L-asparagine [cytoplasm] -> L-asparagine [mitochondrion]
   Genes: GNP1 [YDR508C]
   MetaNetX MNXR96069

39. CO2 transport
   carbon dioxide [cytoplasm] <-> carbon dioxide [mitochondrion]
   MetaNetX MNXR96810

40. D-erythrose 4-phosphate transport
   D-erythrose 4-phosphate [cytoplasm] <-> D-erythrose 4-phosphate [mitochondrion]
   MetaNetX MNXR97843

41. dhnpt transport
   7,8-dihydroneopterin [cytoplasm] <-> 7,8-dihydroneopterin [mitochondrion]

42. dihydrofolate transport
   dihydrofolic acid [cytoplasm] <-> dihydrofolic acid [mitochondrion]
   MetaNetX MNXR97404

43. dihydropteroate transport
   7,8-dihydropteroate [cytoplasm] <-> 7,8-dihydropteroate [mitochondrion]
   MetaNetX MNXR142733
   Note: MetaNetX ID curated (PR #220)

44. dihydroxyacetone phosphate transport
   dihydroxyacetone phosphate [mitochondrion] <-> dihydroxyacetone phosphate [cytoplasm]
   Evidence: PMID 22672422
   MetaNetX MNXR97366

45. ethanol transport, mitochondrial
   ethanol [cytoplasm] <-> ethanol [mitochondrion]
   MetaNetX MNXR97980

46. farnesyl diphosphate transport
   farnesyl diphosphate [cytoplasm] <-> farnesyl diphosphate [mitochondrion]
   MetaNetX MNXR99646

47. formate transport
   formate [mitochondrion] -> formate [cytoplasm]
   MetaNetX MNXR99620

48. glycerol-3-phosphate shuttle
   glycerol 3-phosphate [cytoplasm] <-> glycerol 3-phosphate [mitochondrion]
   Evidence: PMID 22672422
   MetaNetX MNXR100308

49. glycine transport
   L-glycine [cytoplasm] <-> L-glycine [mitochondrion]
   Genes: YMC1 [YPR058W]
   MetaNetX MNXR100371

50. glycoaldehyde transport
   glycolaldehyde [cytoplasm] <-> glycolaldehyde [mitochondrion]
   MetaNetX MNXR100061

51. guanine transport
   guanine [cytoplasm] <-> guanine [mitochondrion]
   MetaNetX MNXR100465

52. guanosine transport
   guanosine [cytoplasm] -> guanosine [mitochondrion]
   MetaNetX MNXR100433

53. hydroxymethylglutaryl-CoA transport
   3-hydroxy-3-methylglutaryl-CoA [cytoplasm] <-> 3-hydroxy-3-methylglutaryl-CoA [mitochondrion]
   MetaNetX MNXR100661

54. indole-3-acetaldehyde transport
   indol-3-ylacetaldehyde [cytoplasm] <-> indol-3-ylacetaldehyde [mitochondrion]
   MetaNetX MNXR100791

55. indole-3-acetate transport
   indole-3-acetate [cytoplasm] <-> indole-3-acetate [mitochondrion]
   MetaNetX MNXR100833

56. isoamyl alcohol transport
   isoamylol [cytoplasm] <-> isoamylol [mitochondrion]
   MetaNetX MNXR100775

57. isobutyl alcohol transport
   isobutanol [cytoplasm] <-> isobutanol [mitochondrion]
   MetaNetX MNXR100780

58. L-alanine transport
   L-alanine [mitochondrion] -> L-alanine [cytoplasm]
   MetaNetX MNXR95706

59. L-erythro-4-hydroxyglutamate transport
   erythro-4-hydroxy-L-glutamic acid [cytoplasm] <-> erythro-4-hydroxy-L-glutamic acid [mitochondrion]
   MetaNetX MNXR97841

60. L-isoleucine transport
   L-isoleucine [mitochondrion] -> L-isoleucine [cytoplasm]
   MetaNetX MNXR100824

61. L-proline transport
   L-proline [cytoplasm] <-> L-proline [mitochondrion]
   MetaNetX MNXR103213

62. methionine transport
   L-methionine [mitochondrion] -> L-methionine [cytoplasm]
   Genes: GNP1 [YDR508C]
   MetaNetX MNXR101493

63. NH3 transport
   ammonium [cytoplasm] <-> ammonium [mitochondrion]
   MetaNetX MNXR101950

64. O2 transport
   oxygen [cytoplasm] <-> oxygen [mitochondrion]
   MetaNetX MNXR102090

65. panthetheine 4'-phosphate transport
   pantetheine 4'-phosphate [cytoplasm] <-> pantetheine 4'-phosphate [mitochondrion]
   MetaNetX MNXR102344

66. phenylacetaldehyde transport
   phenylacetaldehyde [cytoplasm] <-> phenylacetaldehyde [mitochondrion]
   MetaNetX MNXR102312

67. phenylalanine transport
   L-phenylalanine [cytoplasm] -> L-phenylalanine [mitochondrion]
   MetaNetX MNXR102637

68. protoporphyrinogen IX transport
   protoporphyrinogen [cytoplasm] <-> protoporphyrinogen [mitochondrion]
   MetaNetX MNXR103127

69. PRPP transport
   PRPP [cytoplasm] <-> PRPP [mitochondrion]
   MetaNetX MNXR103216

70. pyrophosphate transport
   diphosphate [cytoplasm] <-> diphosphate [mitochondrion]
   MetaNetX MNXR103112

71. quinolinate transport
   quinolinate [cytoplasm] <-> quinolinate [mitochondrion]
   MetaNetX MNXR103401

72. riboflavin transport
   riboflavin [cytoplasm] -> riboflavin [mitochondrion]
   MetaNetX MNXR104033

73. S-adenosyl-L-homocysteine transport
   S-adenosyl-L-homocysteine [cytoplasm] <-> S-adenosyl-L-homocysteine [mitochondrion]
   MetaNetX MNXR95626

74. serine transport
   L-serine [cytoplasm] <-> L-serine [mitochondrion]
   Genes: GNP1 [YDR508C]
   MetaNetX MNXR104354

75. threonine transport
   L-threonine [cytoplasm] -> L-threonine [mitochondrion]
   Genes: GNP1 [YDR508C]
   MetaNetX MNXR104852

76. tryptophan transport
   L-tryptophan [cytoplasm] -> L-tryptophan [mitochondrion]
   MetaNetX MNXR104949

77. tryptophol transport
   tryptophol [cytoplasm] <-> tryptophol [mitochondrion]
   MetaNetX MNXR100834

78. tyrosine transport
   L-tyrosine [cytoplasm] -> L-tyrosine [mitochondrion]
   MetaNetX MNXR105002

79. valine transport
   L-valine [cytoplasm] <-> L-valine [mitochondrion]
   MetaNetX MNXR105190

80. water diffusion
   H2O [cytoplasm] <-> H2O [mitochondrion]
   MetaNetX MNXR98641

81. proton leak
   H+ [cytoplasm] -> H+ [mitochondrion]
   Evidence: PMID 22672422
   MetaNetX MNXR100765

82. heme a transport
   heme a [mitochondrion] <-> heme a [cytoplasm]

83. N-acetyl-L-glutamate transport
   N-acetyl-L-glutamate [cytoplasm] <-> N-acetyl-L-glutamate [mitochondrion]
   Note: added after the Biolog update (PR #149); N-acetyl-L-glutamate_N Source

84. nicotinate transport
   H+ [cytoplasm] + nicotinate [cytoplasm] <-> H+ [mitochondrion] + nicotinate [mitochondrion]
   MetaNetX MNXR101858
   Note: added after Gapfilling (PR #185); seed:rxn12806; unknown transporter

85. propionyl-CoA transport
   ATP [cytoplasm] + H2O [cytoplasm] + propionyl-CoA [cytoplasm] -> ADP [mitochondrion] + H+ [mitochondrion] + phosphate [mitochondrion] + propionyl-CoA [mitochondrion]
   MetaNetX MNXR106312
   Note: added after Gapfilling (PR #185); unknown transporter

86. oleate transport
   oleate [cytoplasm] <-> oleate [mitochondrion]
   MetaNetX MNXR99110
   Note: added after Gapfilling (PR #185); rhea:33655; unknown transporter

87. L-glutamine transport
   L-glutamine [cytoplasm] <-> L-glutamine [mitochondrion]
   MetaNetX MNXR100259
   Note: added after Gapfilling (PR #185); seed:rxn08625; unknown transporter

88. O-acetyl-L-serine transport
   O-acetyl-L-serine [cytoplasm] <-> O-acetyl-L-serine [mitochondrion]
   MetaNetX MNXR95416
   Note: added after Gapfilling (PR #185); rhea:29659;unknown transporter

89. hydrogen sulfide transport
   hydrogen sulfide [cytoplasm] <-> hydrogen sulfide [mitochondrion]
   MetaNetX MNXR100494
   Note: added after Gapfilling (PR #185); seed:rxn08689; unknown transporter

90. L-cysteinylglycine transport
   H+ [cytoplasm] + L-cysteinylglycine [cytoplasm] <-> H+ [mitochondrion] + L-cysteinylglycine [mitochondrion]
   MetaNetX MNXR97002
   Note: added after Gapfilling (PR #185); seed:rxn05529; unknown transporter

91. thiosulfate transport
   thiosulfate [cytoplasm] <-> thiosulfate [mitochondrion]
   MetaNetX MNXR104966
   Note: added after Gapfilling (PR #185); rhea:32807; unknown transporter

92. sulphite transport
   sulphite [cytoplasm] <-> sulphite [mitochondrion]
   MetaNetX MNXR104460
   Note: added after Gapfilling (PR #185); seed:rxn09260; unknown transporter

93. ethyl hexanoate transport, mitochondrial
   ethyl hexanoate [mitochondrion] <-> ethyl hexanoate [cytoplasm]
   Note: added for FA ester pathways (PR #190)

94. ethyl octanoate transport, mitochondrial
   ethyl octanoate [mitochondrion] <-> ethyl octanoate [cytoplasm]
   Note: added for FA ester pathways (PR #190)

95. ethyl butanoate transport, mitochondrial
   ethyl butanoate [mitochondrion] <-> ethyl butanoate [cytoplasm]
   Note: added for FA ester pathways (PR #190)

96. hexyl acetate transport, mitochondrial
   hexyl acetate [mitochondrion] -> hexyl acetate [cytoplasm]
   Note: added for FA ester pathways (PR #190)

97. ethyl decanoate transport, mitochondrial
   ethyl decanoate [mitochondrion] -> ethyl decanoate [cytoplasm]
   Note: added for FA ester pathways (PR #190)

98. ethyl acetate transport, mitochondrial
   ethyl acetate [mitochondrion] -> ethyl acetate [cytoplasm]
   Note: added for FA ester pathways (PR #190)

99. 1-propyl alcohol transport, mitochondrial
   propanol [mitochondrion] <-> propanol [cytoplasm]
   Note: added for FA ester pathways (PR #190)

100. methionol transport, mitochondrial
   methionol [mitochondrion] <-> methionol [cytoplasm]
   Note: added for FA ester pathways (PR #190)

101. tyrosol transport, mitochondrial
   tyrosol [mitochondrion] <-> tyrosol [cytoplasm]
   Note: added for FA ester pathways (PR #190)

102. ethyl propionate transport, mitochondrial
   ethyl propionate [mitochondrion] <-> ethyl propionate [cytoplasm]
   Note: added for FA ester pathways (PR #190)

103. polyphosphate transport, c-m
   H+ [cytoplasm] + polyphosphate [cytoplasm] <-> H+ [mitochondrion] + polyphosphate [mitochondrion]
   Note: Volatile esters and polyphosphate curation (PR #337)

104. 2-oxoadipate and 2-oxoglutarate transport
   2-oxoadipic acid [mitochondrion] + 2-oxoglutarate [cytoplasm] <-> 2-oxoadipic acid [cytoplasm] + 2-oxoglutarate [mitochondrion]
   Genes: ODC2 [YOR222W] or ODC1 [YPL134C]
   Evidence: PMID 16844075, 11013234
   MetaNetX MNXR94819

105. AKG transporter, mitochonrial
   2-oxoglutarate [cytoplasm] + citrate [mitochondrion] <-> 2-oxoglutarate [mitochondrion] + citrate [cytoplasm]
   Genes: YHM2 [YMR241W]
   Evidence: PMID 20371607
   MetaNetX MNXR95654

106. oxoglutarate/malate exchange
   (S)-malate [cytoplasm] + 2-oxoglutarate [mitochondrion] -> (S)-malate [mitochondrion] + 2-oxoglutarate [cytoplasm]
   Genes: ODC2 [YOR222W] or ODC1 [YPL134C]
   Evidence: PMID 16844075
   MetaNetX MNXR95659

107. citrate transport
   (S)-malate [mitochondrion] + citrate [cytoplasm] <-> (S)-malate [cytoplasm] + citrate [mitochondrion]
   Genes: CTP1 [YBR291C]
   MetaNetX MNXR96753

108. malate transport
   (S)-malate [cytoplasm] + phosphate [mitochondrion] -> (S)-malate [mitochondrion] + phosphate [cytoplasm]
   Genes: DIC1 [YLR348C]
   MetaNetX MNXR101374

109. citrate transport
   citrate [cytoplasm] + phosphoenolpyruvate [mitochondrion] <-> citrate [mitochondrion] + phosphoenolpyruvate [cytoplasm]
   Genes: CTP1 [YBR291C]
   MetaNetX MNXR96754

110. citrate transport
   citrate [cytoplasm] + isocitrate [mitochondrion] <-> citrate [mitochondrion] + isocitrate [cytoplasm]
   Genes: CTP1 [YBR291C]
   MetaNetX MNXR96755

Subsystem: Transport [c, m]